11172 (SBRG/Pseudomonas_putida_GEMs): Aromatic Compounds Degradation, Gallic acid Metabolism
Organism: an organism or community that the file does not name
4 reactions and 5 genes.
The model file names no subsystems; reactions are grouped by the subsystem or pathway that their identifiers have in BiGG, VMH, KEGG or MetaCyc, so a group may be only a fragment of its pathway.

1. Gallic acid dioxygenase (GADOX)
   Gallic acid + O2 → 2 H+ + 4-oxalomesaconate (keto form)  (cytosol)
   Genes: glllA

2. 4 oxalmesaconate isomerase (OMAIS), EC 5.3.3.10
   4-oxalomesaconate (keto form) ⇌ 4-Carboxy-2-hydroxyhexa-2,4-dienedioate  (cytosol)
   Genes: 12633_02715

3. 4 oxalmesaconate hydratase (OMAHY), EC 4.2.1.80
   H2O + 4-Carboxy-2-hydroxyhexa-2,4-dienedioate → 4-oxalcitromalate  (cytosol)
   Genes: gllB or 12633_02713

4. 4 oxalcitromalate aldolase (OCAALD), EC 4.1.3.17
   4-oxalcitromalate → Oxaloacetate + Pyruvate  (cytosol)
   Genes: PP_2514

Genes: glllA, PP_2514, gllB, 12633_02713, 12633_02715